Cardiolipin Biosynthesis CL(18:1(9Z)/18:1(9Z)/22:6(4Z,7Z,10Z,13Z,16Z,19Z)/18:4(6Z,9Z,12Z,15Z)) (PW216418)

Organism: Homo sapiens
Category: Metabolic

Summary:
Cardiolipin (CL) is an important component of the inner mitochondrial membrane where it constitutes about 20% of the total lipid composition. It is essential for the optimal function of numerous enzymes that are involved in mitochondrial energy metabolism (Wikipedia). Cardiolipin biosynthesis occurs mainly in the mitochondria, but there also exists an alternative synthesis route for CDP-diacylglycerol that takes place in the endoplasmic reticulum. This second route may supplement this pathway. All membrane-localized enzymes are coloured dark green in the image. First, dihydroxyacetone phosphate (or glycerone phosphate) from glycolysis is used by the cytosolic enzyme glycerol-3-phosphate dehydrogenase [NAD(+)] to synthesize sn-glycerol 3-phosphate. Second, the mitochondrial outer membrane enzyme glycerol-3-phosphate acyltransferase esterifies an acyl-group to the sn-1 position of sn-glycerol 3-phosphate to form 1-acyl-sn-glycerol 3-phosphate (lysophosphatidic acid or LPA). Third, the enzyme 1-acyl-sn-glycerol-3-phosphate acyltransferase converts LPA into phosphatidic acid (PA or 1,2-diacyl-sn-glycerol 3-phosphate) by esterifying an acyl-group to the sn-2 position of the glycerol backbone. PA is then transferred to the inner mitochondrial membrane to continue cardiolipin synthesis. Fourth, magnesium-dependent phosphatidate cytidylyltransferase catalyzes the conversion of PA into CDP-diacylglycerol. Fifth, CDP-diacylglycerol--glycerol-3-phosphate 3-phosphatidyltransferase synthesizes phosphatidylglycerophosphate (PGP). Sixth, phosphatidylglycerophosphatase and protein-tyrosine phosphatase dephosphorylates PGP to form phosphatidylglycerol (PG). Last, cardiolipin synthase catalyzes the synthesis of cardiolipin by transferring a phosphatidyl group from a second CDP-diacylglycerol to PG. It requires a divalent metal cation cofactor.

Reactions among these elements:
1. Dihydroxyacetone phosphate + NADH => Glycerol 3-phosphate + NAD; catalyst: Glycerol-3-phosphate dehydrogenase [NAD(+)], cytoplasmic (GPD1)
2. Oleoyl-CoA + Glycerol 3-phosphate => Coenzyme A + LysoPA(18:1(9Z)/0:0); catalyst: Glycerol-3-phosphate acyltransferase (GPAM), glycerol-3-phosphate acyltransferase
3. LysoPA(18:1(9Z)/0:0) + Oleoyl-CoA => PA(18:1(9Z)/18:1(9Z)) + Coenzyme A; catalyst: 1-Acyl-sn-glycerol-3-phosphate acyltransferase epsilon (AGPAT5)
4. Cytidine triphosphate + PA(18:1(9Z)/18:1(9Z)) => Pyrophosphate + CDP-DG(18:1(9Z)/18:1(9Z)); catalyst: Phosphatidate cytidylyltransferase 2 (CDS2)
5. CDP-DG(18:1(9Z)/18:1(9Z)) + Glycerol 3-phosphate => PGP(18:1(9Z)/18:1(9Z)) + Cytidine monophosphate; catalyst: CDP-diacylglycerol--glycerol-3-phosphate 3-phosphatidyltransferase, mitochondrial (PGS1)

Proteins:
Glycerol-3-phosphate dehydrogenase [NAD(+)], cytoplasmic (GPD1, P21695); 1-Acyl-sn-glycerol-3-phosphate acyltransferase epsilon (AGPAT5, Q9NUQ2); Phosphatidate cytidylyltransferase 2 (CDS2, O95674); CDP-diacylglycerol--glycerol-3-phosphate 3-phosphatidyltransferase, mitochondrial (PGS1, Q32NB8); Phosphatidylglycerophosphatase and protein-tyrosine phosphatase 1 (PTPMT1, Q8WUK0); Cardiolipin synthase (CRLS1, Q9UJA2); Glycerol-3-phosphate acyltransferase

Genes in the diagram:
GPAM

Metabolites:
CDP-DG(18:1(9Z)/18:1(9Z)); Coenzyme A; Cytidine monophosphate; Cytidine triphosphate; Dihydroxyacetone phosphate; Glycerol 3-phosphate; Hydrogen Ion; LysoPA(18:1(9Z)/0:0); NAD; NADH; Oleoyl-CoA; PA(18:1(9Z)/18:1(9Z)); PG(16:0/16:0); PGP(18:1(9Z)/18:1(9Z)); Phosphate; Pyrophosphate; Water

References:
PMID 16678169, PMID 21173190, PMID 22409430, PMID 16460752